A KEGG organism pathway
Organism: Actinomyces sp. HMT 175 (Prokaryotes > Bacteria > Actinomycetota > Actinomyces)
The steps and any description are KEGG's general ones. This genome's genes are matched to them by orthology.
Only part of this genome's gene assignments is listed here.

Reactions:
  Glycine <=> L-Serine. 5,10-Methylenetetrahydrofolate + Glycine + H2O <=> Tetrahydrofolate + L-Serine (R00945, EC 2.1.2.1). Catalysed by glycine hydroxymethyltransferase: JJJ14_03655.

This pathway is Cyanoamino acid metabolism - Actinomyces sp. HMT 175.
KEGG pathway achn00460
Class: Metabolism > Metabolism of other amino acids
